Arginine and proline metabolism in Klebsiella pneumoniae subsp pneumoniae KPNIH22
Subsystem of AGORA2 Klebsiella pneumoniae subsp pneumoniae KPNIH22, a genome-scale metabolic model of Klebsiella pneumoniae subsp pneumoniae KPNIH22, version 2.01. It holds 46 reactions and 98 genes.
Reactions are grouped by the subsystem they have in other AGORA2 strains.

1. 1-Pyrroline-4-hydroxy-2-carboxylate aminohydrolase (decyclizing) (1P4H2CBXLAH), EC 3.5.4.22
   1-Pyrroline-4-hydroxy-2-carboxylate + H2O + H+ <=> 2,5-Dioxopentanoate + Ammonium  (cytoplasm)
   Genes: KPNIH22_RS23695 or WP_004152032.1
   MetaNetX MNXR93752

2. trans-4-Hydroxy-L-proline 2-epimerase (4HPROI), EC 5.1.1.8
   trans-4-hydroxy-L-proline <=> cis-4-Hydroxy-D-proline  (cytoplasm)
   Genes: WP_002912648.1
   MetaNetX MNXR85052

3. 5-deoxyadenosine nuclosidase (5DOAN)
   5-Deoxyadenosine + H2O => 5-deoxyribose + Adenine  (cytoplasm)

4. N-acetylornithine carbamoyltransferase (ACOCT), EC 2.1.3.9
   N(2)-acetyl-L-ornithine + Carbamoyl phosphate => N-Acetyl-L-citrulline + phosphate  (cytoplasm)
   Genes: WP_002893603.1 or WP_002916513.1 or WP_002895753.1 or WP_002893604.1 or WP_002895757.1 or KPNIH22_RS04580 or WP_002913734.1 or KPNIH22_RS19745
   MetaNetX MNXR8742

5. Trans-aconitate methyltransferase (ACONMT), EC 2.1.1.144
   trans-Aconitate + S-Adenosyl-L-methionine => E-3-carboxy-2-pentenedioate 6-methyl ester + S-Adenosyl-L-homocysteine  (cytoplasm)
   Genes: KPNIH22_RS17930 or WP_004151628.1
   MetaNetX MNXR441

6. S-Adenosyl-L-methionine:[myelin-basic-protein]-arginine N-omega methyltransferase (MBPAOMT)
   S-Adenosyl-L-methionine + [Myeline basic protein] L-arginine <=> S-Adenosyl-L-homocysteine + H+ + [Myeline basic protein] N(omega)-methyl-L-arginine  (cytoplasm)
   Genes: WP_004151753.1 or WP_002894756.1

7. acetylornithine transaminase (ACOTA), EC 2.6.1.11
   N(2)-acetyl-L-ornithine + 2-Oxoglutarate <=> 2-acetamido-5-oxopentanoate + L-glutamate  (cytoplasm)
   Genes: 1168063.3.3368_7.peg
   MetaNetX MNXR30610

8. glutamate 5-kinase (GLU5K), EC 2.7.2.11
   ATP + L-glutamate => ADP + L-Glutamate 5-phosphate  (cytoplasm)
   Genes: 1168063.3.3839.peg
   MetaNetX MNXR32778

9. Glutamate-5-semialdehyde dehydrogenase, reversible (G5SDr), EC 1.2.1.41
   L-Glutamate 5-phosphate + H+ + NADPH <=> L-Glutamate 5-semialdehyde + NADP+ + phosphate  (cytoplasm)
   Genes: 1168063.3.3840.peg
   MetaNetX MNXR2454

10. ornithine transacetylase (ORNTAC), EC 2.3.1.35
   N(2)-acetyl-L-ornithine + L-glutamate <=> N-acetyl-L-glutamate(2-) + Ornithine  (cytoplasm)
   Genes: 1168063.3.2144_17.peg or 1168063.3.3367_17.peg
   MetaNetX MNXR32051

11. acetylglutamate kinase (ACGK), EC 2.7.2.8
   N-acetyl-L-glutamate(2-) + ATP => N-acetyl-L-gamma-glutamyl phosphate(3-) + ADP  (cytoplasm)
   Genes: KPNIH22_RS11440 or WP_002883014.1 or WP_002883014.1 or KPNIH22_RS11440
   MetaNetX MNXR382

12. L-Arginine:glycine amidinotransferase (ARGAMDTR)
   4-Aminobutanoate + L-arginine <=> 4-Guanidinobutanoate + Ornithine  (cytoplasm)
   Genes: KPNIH22_RS11470 or WP_002887897.1 or KPNIH22_RS24790 or KPNIH22_RS04585 or WP_002913732.1

13. 4-Guanidinobutanoate amidinohydrolase (4GBTAH)
   4-Guanidinobutanoate + H2O <=> 4-Aminobutanoate + Urea  (cytoplasm)
   Genes: KPNIH22_RS14315 or WP_002894156.1 or KPNIH22_RS09290 or KPNIH22_RS22660 or WP_002920241.1

14. urease (UREA), EC 3.5.1.5
   H2O + 2 H+ + Urea => CO2 + 2 Ammonium  (cytoplasm)
   Genes: (KPNIH22_RS17190 and KPNIH22_RS17195 and KPNIH22_RS17200) or (KPNIH22_RS17205 and (KPNIH22_RS17215 or WP_002916877.1) and (WP_004150924.1 or KPNIH22_RS17210) and (KPNIH22_RS17185 or WP_002916869.1))
   MetaNetX MNXR84402

15. Adenosylmethionine Decarboxylase (ADMDC), EC 4.1.1.50
   S-Adenosyl-L-methionine + H+ => S-Adenosylmethioninamine + CO2  (cytoplasm)
   Genes: KPNIH22_RS02590
   Rhea 15984; KEGG R00178; MetaNetX MNXR95455

16. allophanate hydrolase (ALPHNH), EC 3.5.1.54
   Allophanate + H2O + 3 H+ => 2 CO2 + 2 Ammonium  (cytoplasm)
   Genes: KPNIH22_RS23120 and KPNIH22_RS23115
   MetaNetX MNXR81667

17. amidase (AMID), EC 3.5.1.4
   4-Guanidinobutanamide + H2O => 4-Guanidinobutanoate + Ammonium  (cytoplasm)
   Genes: KPNIH22_RS08855 or KPNIH22_RS22800
   MetaNetX MNXR81677

18. amidase (AMID2), EC 3.5.1.4
   H2O + 2-Phenylacetamide => Ammonium + phenylacetate  (cytoplasm)
   Genes: KPNIH22_RS22800 or KPNIH22_RS08855
   MetaNetX MNXR81678

19. amidase (AMID4), EC 3.5.1.4
   Acetamide + H2O => Acetate + Ammonium  (cytoplasm)
   Genes: KPNIH22_RS08855 or KPNIH22_RS22800
   MetaNetX MNXR81680

20. amidase (AMID5), EC 3.5.1.4
   Acrylamide + H2O => acrylate + Ammonium  (cytoplasm)
   Genes: KPNIH22_RS08855 or KPNIH22_RS22800
   MetaNetX MNXR81681

21. arginine decarboxylase (ARGDC), EC 4.1.1.19
   L-arginine + H+ => agmatinium(2+) + CO2  (cytoplasm)
   Genes: KPNIH22_RS05585 or WP_002916576.1
   MetaNetX MNXR778

22. agmatinase (AGMT), EC 3.5.3.11
   agmatinium(2+) + H2O => Putrescine + Urea  (cytoplasm)
   Genes: WP_004151024.1 or WP_002916572.1 or KPNIH22_RS05580
   MetaNetX MNXR558

23. Spermidine:putrescine 4-aminobutyltransferase (PSCNABT)
   Putrescine + Spermidine <=> trimethylenediaminium + Homospermidine  (cytoplasm)
   Genes: KPNIH22_RS11515

24. Putrescine:putrescine 4-aminobutyltransferase (ammonia-forming) (PTRCABT)
   2 Putrescine <=> Homospermidine + Ammonium  (cytoplasm)
   Genes: KPNIH22_RS11515

25. Putrescine Transaminase (PTRCTA), EC 2.6.1.29
   2-Oxoglutarate + Putrescine => 4-Aminobutanal + L-glutamate  (cytoplasm)
   Genes: KPNIH22_RS17375 or WP_004174227.1
   MetaNetX MNXR32288

26. Arginine racemase (ARGR)
   L-arginine <=> D-arginine  (cytoplasm)
   Genes: KPNIH22_RS08145 or KPNIH22_RS27775

27. Arginine succinyltransferase (AST), EC 2.3.1.109
   L-arginine + Succinyl-CoA => CoA + H+ + N2-Succinyl-L-arginine  (cytoplasm)
   Genes: WP_002901491.1 or WP_002902981.1 or KPNIH22_RS10070 or KPNIH22_RS18710
   MetaNetX MNXR879

28. Succinylarginine dihydrolase (SADH), EC 2.6.1.69
   2 H2O + 2 H+ + N2-Succinyl-L-arginine => CO2 + 2 Ammonium + N2-Succinyl-L-ornithine  (cytoplasm)
   Genes: WP_002901534.1 or KPNIH22_RS18720 or KPNIH22_RS10080 or WP_002903055.1
   MetaNetX MNXR84149

29. Succinylornithine transaminase (SOTA), EC 2.6.1.81
   2-Oxoglutarate + N2-Succinyl-L-ornithine => L-glutamate + N2-Succinyl-L-glutamate 5-semialdehyde  (cytoplasm)
   Genes: KPNIH22_RS18705 or KPNIH22_RS10065
   MetaNetX MNXR32423

30. Succinylglutamic semialdehyde dehydrogenase (SGSAD), EC 1.2.1.71
   H2O + NAD+ + N2-Succinyl-L-glutamate 5-semialdehyde => 2 H+ + NADH + N2-Succinyl-L-glutamate  (cytoplasm)
   Genes: KPNIH22_RS18715 or KPNIH22_RS10075
   MetaNetX MNXR4831

31. Succinylglutamate desuccinylase (SGDS), EC 3.5.1.96
   H2O + N2-Succinyl-L-glutamate => L-glutamate + Succinate  (cytoplasm)
   Genes: KPNIH22_RS18725 or WP_002903056.1 or WP_002901538.1 or KPNIH22_RS10085 or KPNIH22_RS18725 or WP_002901538.1 or WP_002903056.1 or KPNIH22_RS10085
   MetaNetX MNXR32394

32. Creatinine iminohydrolase (CRTNIH)
   creatinine + H2O + H+ <=> N-Methylhydantoin + Ammonium  (cytoplasm)
   Genes: KPNIH22_RS10345 or WP_002901778.1

33. L-Erythro-4-Hydroxyglutamate:2-Oxoglutarate Aminotransferase (EHGLAT), EC 2.6.1.1
   2-Oxoglutarate + erythro-4-hydroxy-L-glutamate(1-) => 4-hydroxy-2-oxoglutarate(2-) + L-glutamate  (cytoplasm)
   Genes: KPNIH22_RS01255 or KPNIH22_RS01250 or KPNIH22_RS24050 or KPNIH22_RS18425 or KPNIH22_RS16575
   MetaNetX MNXR33771

34. 2-dehydro-3-deoxy-phosphogluconate aldolase (DDPGA), EC 4.1.2.14
   4-hydroxy-2-oxoglutarate(2-) <=> glyoxylate + Pyruvate  (cytoplasm)
   Genes: (KPNIH22_RS21995 and (KPNIH22_RS21995 or KPNIH22_RS14815)) or KPNIH22_RS14815 or KPNIH22_RS21995
   MetaNetX MNXR1487

35. gamma-glutamyl-gamma aminobutyric acid dehydrogenase (GGGABADr), EC 1.2.1.-
   gamma-glutamyl-gamma-butyraldehyde + H2O + NADP+ <=> gamma-glutamyl-gamma aminobutyric acid + 2 H+ + NADPH  (cytoplasm)
   Genes: KPNIH22_RS06675 or KPNIH22_RS12805 or WP_002905425.1 or WP_002920570.1 or WP_002913227.1 or KPNIH22_RS11055
   MetaNetX MNXR2598

36. Gamma-glutamyl-gamma aminobutyric acid dehydrogenase, NAD (GGGABARr), EC 1.2.1.-
   gamma-glutamyl-gamma-butyraldehyde + H2O + NAD+ <=> gamma-glutamyl-gamma aminobutyric acid + 2 H+ + NADH  (cytoplasm)
   Genes: KPNIH22_RS06675 or KPNIH22_RS11055 or WP_002920570.1 or WP_002913227.1 or WP_002905425.1 or KPNIH22_RS12805
   MetaNetX MNXR85589

37. methylthioadenosine nucleosidase (MTAN), EC 3.2.2.16
   5-Methylthioadenosine + H2O => 5-Methylthio-D-ribose + Adenine  (cytoplasm)
   Genes: KPNIH22_RS10690 and KPNIH22_RS10690
   MetaNetX MNXR3638

38. 5-methylthioribose kinase (MTRK), EC 2.7.1.100
   5-Methylthio-D-ribose + ATP => 5-Methylthio-5-deoxy-D-ribose 1-phosphate + ADP + H+  (cytoplasm)
   Genes: KPNIH22_RS22630
   MetaNetX MNXR3651

39. 5-Methylthioribose-1-Phosphate Isomerase (MTRI), EC 5.3.1.23
   5-Methylthio-5-deoxy-D-ribose 1-phosphate <=> 5-Methylthio-5-deoxy-D-ribulose 1-phosphate  (cytoplasm)
   Genes: KPNIH22_RS22635
   Rhea 19992; KEGG R04420; MetaNetX MNXR101759

40. 5-Methylthio-5-Deoxy-D-Ribulose 1-Phosphate Dehydratase (MDRPD), EC 4.2.1.109
   5-Methylthio-5-deoxy-D-ribulose 1-phosphate => 2,3-diketo-5-methylthio-1-phosphopentane + H2O  (cytoplasm)
   Genes: KPNIH22_RS22675
   Rhea 15552; KEGG R07392; MetaNetX MNXR101445

41. L-ProlineNADP+ 5-oxidoreductase (P5CRyr), EC 1.5.1.2
   NADP+ + L-proline <=> 1-Pyrroline-5-carboxylate + 2 H+ + NADPH  (cytoplasm)
   Genes: WP_002890227.1 or KPNIH22_RS23505
   MetaNetX MNXR7299

42. L-ProlineNAD+ 5-Oxidoreductase (PRO1x), EC 1.5.1.2, 1.5.99.8
   NAD+ + L-proline => 1-Pyrroline-5-carboxylate + 2 H+ + NADH  (cytoplasm)
   Genes: KPNIH22_RS23505 or WP_002890227.1
   Rhea 14108; KEGG R01248; MetaNetX MNXR102303

43. Glutathionylspermidine amidase (GSPMDA), EC 3.5.1.78
   Glutathionylspermidine + H2O => Reduced glutathione + Spermidine  (cytoplasm)
   Genes: KPNIH22_RS16940 or KPNIH22_RS25165
   MetaNetX MNXR2822

44. Glutathionylspermidine synthetase (GSPMDS), EC 6.3.1.8
   ATP + Reduced glutathione + Spermidine => ADP + Glutathionylspermidine + H+ + phosphate  (cytoplasm)
   Genes: KPNIH22_RS16940
   MetaNetX MNXR2823

45. Spermidine acetyltransferase (SPMDAT1), EC 2.3.1.57
   Acetyl-CoA + Spermidine => N(1)-acetylspermidinium(2+) + CoA + H+  (cytoplasm)
   Genes: KPNIH22_RS06205 or WP_002903719.1
   MetaNetX MNXR104491

46. Spermidine acetyltransferase (N8) (SPMDAT2), EC 2.3.1.57, 2.6.1.29
   Acetyl-CoA + Spermidine => CoA + H+ + N(8)-acetylspermidinium(2+)  (cytoplasm)
   Genes: KPNIH22_RS06205 or WP_002903719.1
   MetaNetX MNXR104492